Ruminococcus flavefaciens_17 (ewi-byte/CowmunityModel): Pantothenate and CoA biosynthesis
Organism: Ruminococcus flavefaciens 17
9 reactions and 7 genes.
The model file names no subsystems; reactions are grouped by the subsystem or pathway that their identifiers have in BiGG, VMH, KEGG or MetaCyc, so a group may be only a fragment of its pathway.

- H2O + 3-Methyl-2-oxobutanoate + 5-10-Methylenetetrahydrofolate ⇌ Tetrahydrofolate + 2-Dehydropantoate in the cytosol_0. 5,10-Methylenetetrahydrofolate:3-methyl-2-oxobutanoate hydroxymethyltransferase (EC 2.1.2.11), encoded by fig|1030842.4.peg.3169 or fig|1030842.4.peg.2244.
- NADP + Pantoate ⇌ NADPH + H+ + 2-Dehydropantoate in the cytosol_0. (R)-Pantoate:NADP+ 2-oxidoreductase (EC 1.1.1.169), no gene assigned.
- CoA + apo-ACP ⇌ Adenosine 3-5-bisphosphate + ACP in the cytosol_0. CoA:apo-[acyl-carrier-protein] pantetheinephosphotransferase (EC 2.7.8.-, 2.7.8.7), encoded by fig|1030842.4.peg.2431.
- ATP + PAN ⇌ ADP + H+ + 4-phosphopantothenate in the cytosol_0. ATP:pantothenate 4'-phosphotransferase (EC 2.7.1.33), encoded by fig|1030842.4.peg.2018.
- CTP + L-Cysteine + 4-phosphopantothenate → PPi + CMP + 2 H+ + (R)-4'-Phosphopantothenoyl-L-cysteine in the cytosol_0. (R)-4'-Phosphopantothenate:L-cysteine ligase (EC 6.3.2.5), encoded by fig|1030842.4.peg.3000.
- H+ + (R)-4'-Phosphopantothenoyl-L-cysteine → CO2 + Phosphopantetheine in the cytosol_0. N-[(R)-4'-Phosphopantothenoyl]-L-cysteine carboxy-lyase (EC 4.1.1.36), encoded by fig|1030842.4.peg.3000 and fig|1030842.4.peg.3000.
- ATP + Phosphopantetheine ⇌ PPi + Dephospho-CoA in the cytosol_0. ATP:pantetheine-4'-phosphate adenylyltransferase (EC 2.7.7.3), encoded by fig|1030842.4.peg.2479.
- ATP + Dephospho-CoA → ADP + CoA + H+ in the cytosol_0. ATP:dephospho-CoA 3'-phosphotransferase (EC 2.7.1.24), encoded by fig|1030842.4.peg.529.
- ATP + L-Cysteine + 4-phosphopantothenate → PPi + AMP + 2 H+ + (R)-4'-Phosphopantothenoyl-L-cysteine in the cytosol_0. (R)-4'-Phosphopantothenate:L-cysteine ligase (EC 6.3.2.5, 6.3.2.51), encoded by fig|1030842.4.peg.3000.

Genes: fig|1030842.4.peg.529, fig|1030842.4.peg.3169, fig|1030842.4.peg.2244, fig|1030842.4.peg.2479, fig|1030842.4.peg.3000, fig|1030842.4.peg.2431, fig|1030842.4.peg.2018